One subsystem of AGORA2 Streptococcus agalactiae CCUG 30636, a genome-scale metabolic model of Streptococcus agalactiae CCUG 30636, version 2.01: 4 reactions and 8 genes.

1. Adenine Phosphoribosyltransferase, EC 2.4.2.7, 2.4.2.8
   Adenine + 5-Phospho-alpha-D-ribose 1-diphosphate -> AMP + Diphosphate  (cytosol)
   Genes: SAG0057_RS114230 or QOR44_RS06015

2. Guanine Phosphoribosyltransferase, EC 2.4.2.22, 2.4.2.7, 2.4.2.8
   Guanine + 5-Phospho-alpha-D-ribose 1-diphosphate -> GMP + Diphosphate  (cytosol)
   Genes: SAG0057_RS120215 or hpt

3. Hypoxanthine Phosphoribosyltransferase (Hypoxanthine), EC 2.4.2.8
   Hypoxanthine + 5-Phospho-alpha-D-ribose 1-diphosphate -> IMP + Diphosphate  (cytosol)
   Genes: hpt or SAG0057_RS120215

4. uracil phosphoribosyltransferase, EC 2.4.2.9
   5-Phospho-alpha-D-ribose 1-diphosphate + uracil -> Diphosphate + UMP  (cytosol)
   Genes: SAG0057_RS118705 and (QOR44_RS02145 or SAG0057_RS117720 or SAG0057_RS118705 or upp)

Genes: SAG0057_RS114230, QOR44_RS06015, SAG0057_RS120215, hpt, SAG0057_RS118705, QOR44_RS02145, SAG0057_RS117720, upp

Subsystem: Nucleotide salvage pathway